fatty acid salvage in Isoalcanivorax pacificus
Subsystem of Alcanivorax-pacificus (paromita98/RECONSTRUCTION-OF-GENOME-SCALE-METABOLIC-MODEL), a genome-scale metabolic model of Isoalcanivorax pacificus. It holds 81 reactions and 3 genes.

reaction | equation | compartment | EC | gene rule | PMID
Succinyl-CoA:acetyl-CoA C-acyltransferase | CoA + 3-Oxoadipyl-CoA → Acetyl-CoA + Succinyl-CoA | cytosol | 2.3.1.16 | - | -
acetyl-CoA:propanoyl-CoA 2-C-acetyltransferase | Acetyl-CoA + Propionyl-CoA ⇌ CoA + 2-Methylacetoacetyl-CoA | cytosol | 2.3.1.16 | - | -
butanoyl-CoA:acetyl-CoA C-butanoyltransferase | Acetyl-CoA + Butyryl-CoA ⇌ CoA + 3-Oxohexanoyl-CoA | cytosol | 2.3.1.16 | - | -
(S)-Hydroxyhexanoyl-CoA:NAD+ oxidoreductase | NAD + (S)-Hydroxyhexanoyl-CoA ⇌ H+ + NADH + 3-Oxohexanoyl-CoA | cytosol | 1.1.1.35 | NZ_CP004387_1_2463094_2461097 or NZ_CP004387_1_2848754_2850901 | -
Octanoyl-CoA:acetyl-CoA C-acyltransferase | Acetyl-CoA + Octanoyl-CoA ⇌ CoA + 3-Oxodecanoyl-CoA | cytosol | 2.3.1.16 | - | -
(S)-Hydroxydecanoyl-CoA:NAD+ oxidoreductase | NAD + (S)-Hydroxydecanoyl-CoA ⇌ H+ + NADH + 3-Oxodecanoyl-CoA | cytosol | 1.1.1.35 | NZ_CP004387_1_2463094_2461097 or NZ_CP004387_1_2848754_2850901 | -
myristoyl-CoA:acetylCoA C-myristoyltransferase | Acetyl-CoA + Myristoyl-CoA ⇌ CoA + 3-Oxopalmitoyl-CoA | cytosol | 2.3.1.16 | - | -
(S)-3-Hydroxyhexadecanoyl-CoA:NAD+ oxidoreductase | NAD + (S)-3-Hydroxyhexadecanoyl-CoA ⇌ H+ + NADH + 3-Oxopalmitoyl-CoA | cytosol | 1.1.1.35 | NZ_CP004387_1_2463094_2461097 or NZ_CP004387_1_2848754_2850901 | -
Decanoyl-CoA:acetyl-CoA C-acyltransferase | Acetyl-CoA + Decanoyl-CoA ⇌ CoA + 3-Oxododecanoyl-CoA | cytosol | 2.3.1.16 | - | -
(S)-3-Hydroxydodecanoyl-CoA:NAD+ oxidoreductase | NAD + (S)-3-Hydroxydodecanoyl-CoA ⇌ H+ + NADH + 3-Oxododecanoyl-CoA | cytosol | 1.1.1.35 | NZ_CP004387_1_2463094_2461097 or NZ_CP004387_1_2848754_2850901 | -
Hexanoyl-CoA:acetyl-CoA C-acyltransferase | Acetyl-CoA + Hexanoyl-CoA ⇌ CoA + 3-Oxooctanoyl-CoA | cytosol | 2.3.1.16 | - | -
(S)-Hydroxyoctanoyl-CoA:NAD+ oxidoreductase | NAD + (S)-Hydroxyoctanoyl-CoA ⇌ H+ + NADH + 3-Oxooctanoyl-CoA | cytosol | 1.1.1.35 | NZ_CP004387_1_2463094_2461097 or NZ_CP004387_1_2848754_2850901 | -
rxn03796 | CoA + Benzoyl acetyl-CoA ⇌ H+ + Acetyl-CoA + Benzoyl-CoA | cytosol | 2.3.1.16 | - | -
Acyl-CoA:acetyl-CoA C-acyltransferase | Acetyl-CoA + Acyl-CoA ⇌ CoA + 3-Oxoacyl-CoA | cytosol | 2.3.1.16 | - | -
(3S)-3-Hydroxyacyl-CoA:NAD+ oxidoreductase | NAD + (S)-3-Hydroxyacyl-CoA ⇌ H+ + NADH + 3-Oxoacyl-CoA | cytosol | 1.1.1.35 | NZ_CP004387_1_2463094_2461097 or NZ_CP004387_1_2848754_2850901 | -
Lauroyl-CoA:acetyl-CoA C-acyltransferase | Acetyl-CoA + Lauroyl-CoA ⇌ CoA + 3-Oxotetradecanoyl-CoA | cytosol | 2.3.1.16 | - | -
(S)-3-Hydroxytetradecanoyl-CoA:NAD+ oxidoreductase | H+ + NADH + 3-Oxotetradecanoyl-CoA → NAD + (S)-3-Hydroxytetradecanoyl-CoA | cytosol | 1.1.1.35 | NZ_CP004387_1_2463094_2461097 or NZ_CP004387_1_2848754_2850901 | -
(S)-3-Hydroxytetradecanoyl-CoA hydro-lyase | (S)-3-Hydroxytetradecanoyl-CoA ⇌ H2O + (2E)-Tetradecenoyl-CoA | cytosol | 4.2.1.17 | NZ_CP004387_1_2463094_2461097 or NZ_CP004387_1_2848754_2850901 | -
rxn07681 | Acetyl-CoA + OPC6-CoA ⇌ CoA + 3-Oxo-OPC8-CoA | cytosol | 2.3.1.16 | - | -
rxn07680 | NAD + 3-Hydroxy-OPC8-CoA ⇌ H+ + NADH + 3-Oxo-OPC8-CoA | cytosol | 1.1.1.35 | NZ_CP004387_1_2463094_2461097 or NZ_CP004387_1_2848754_2850901 | -
rxn07685 | Acetyl-CoA + OPC4-CoA ⇌ CoA + 3-Oxo-OPC6-CoA | cytosol | 2.3.1.16 | - | -
rxn07684 | NAD + 3-Hydroxy-OPC6-CoA ⇌ H+ + NADH + 3-Oxo-OPC6-CoA | cytosol | 1.1.1.35 | NZ_CP004387_1_2463094_2461097 or NZ_CP004387_1_2848754_2850901 | -
rxn07689 | Acetyl-CoA + (+)-7-Isojasmonic acid CoA ⇌ CoA + 3-Oxo-OPC4-CoA | cytosol | 2.3.1.16 | - | -
rxn07688 | NAD + 3-Hydroxy-OPC4-CoA ⇌ H+ + NADH + 3-Oxo-OPC4-CoA | cytosol | 1.1.1.35 | NZ_CP004387_1_2463094_2461097 or NZ_CP004387_1_2848754_2850901 | -
rxn07727 | Acetyl-CoA + (4Z,7Z,10Z,13Z,16Z,19Z)-Docosahexaenoyl-CoA ⇌ CoA + (6Z,9Z,12Z,15Z,18Z,21Z)-3-Oxotetracosahexa-6,9,12,15,18,21-enoyl-CoA | cytosol | 2.3.1.16 | - | -
rxn07743 | Acetyl-CoA + (4Z,7Z,10Z,13Z,16Z)-Docosapentaenoyl-CoA ⇌ CoA + (6Z,9Z,12Z,15Z,18Z)-3-Oxotetracosapenta-6,9,12,15,18-enoyl-CoA | cytosol | 2.3.1.16 | - | -
7-methyl-3-oxo-6-octenoyl-CoA:acetyl-CoA C-acyltransferase | CoA + 7-Methyl-3-oxo-6-octenoyl-CoA ⇌ Acetyl-CoA + 5-Methylhex-4-enoyl-CoA | cytosol | 2.3.1.16 | - | -
3-methylcrotonyl-CoA:acetyl-CoA C-acyltransferase | CoA + 5-Methyl-3-oxo-4-hexenoyl-CoA ⇌ H+ + Acetyl-CoA + Dimethylacryloyl-CoA | cytosol | 2.3.1.16 | - | -
Butanoate:CoA ligase (AMP-forming) | ATP + CoA + Butyrate → PPi + H+ + AMP + Butyryl-CoA | cytosol | 6.2.1.3 | - | -
Palmitate:CoA ligase (AMP-forming) | ATP + CoA + Palmitate → PPi + H+ + AMP + Palmitoyl-CoA | cytosol | 6.2.1.3 | - | -
(S)-3-Hydroxybutanoyl-CoA:NAD+ oxidoreductase | NAD + (S)-3-Hydroxybutyryl-CoA ⇌ H+ + NADH + Acetoacetyl-CoA | cytosol | 1.1.1.35 | NZ_CP004387_1_2463094_2461097 or NZ_CP004387_1_2848754_2850901 | -
(S)-3-Hydroxydodecanoyl-CoA hydro-lyase | (S)-3-Hydroxydodecanoyl-CoA ⇌ H2O + (2E)-Dodecenoyl-CoA | cytosol | 4.2.1.17 | NZ_CP004387_1_2463094_2461097 or NZ_CP004387_1_2848754_2850901 | -
(S)-3-Hydroxyhexadecanoyl-CoA hydro-lyase | (S)-3-Hydroxyhexadecanoyl-CoA ⇌ H2O + (2E)-Hexadecenoyl-CoA | cytosol | 4.2.1.17 | NZ_CP004387_1_2463094_2461097 or NZ_CP004387_1_2848754_2850901 | -
(S)-Hydroxydecanoyl-CoA hydro-lyase | (S)-Hydroxydecanoyl-CoA ⇌ H2O + (2E)-Decenoyl-CoA | cytosol | 4.2.1.17 | NZ_CP004387_1_2463094_2461097 or NZ_CP004387_1_2848754_2850901 | -
(S)-Hydroxyoctanoyl-CoA hydro-lyase | (S)-Hydroxyoctanoyl-CoA ⇌ H2O + (2E)-Octenoyl-CoA | cytosol | 4.2.1.17 | NZ_CP004387_1_2463094_2461097 or NZ_CP004387_1_2848754_2850901 | -
(S)-Hydroxyhexanoyl-CoA hydro-lyase | (S)-Hydroxyhexanoyl-CoA ⇌ H2O + (2E)-Hexenoyl-CoA | cytosol | 4.2.1.17 | NZ_CP004387_1_2463094_2461097 or NZ_CP004387_1_2848754_2850901 | -
3alpha,7alpha,24-trihydroxy-5beta-cholestanoyl-CoA:NAD+ oxidoreductase | NAD + 3alpha,7alpha,24-Trihydroxy-5beta-cholestanoyl-CoA ⇌ H+ + NADH + 3alpha,7alpha-Dihydroxy-5beta-24-oxocholestanoyl-CoA | cytosol | 1.1.1.35 | NZ_CP004387_1_2463094_2461097 or NZ_CP004387_1_2848754_2850901 | -
acetyl-CoA C-acyltransferase, putative / 3-ketoacyl-CoA thiolase, putative | CoA + 3alpha,7alpha-Dihydroxy-5beta-24-oxocholestanoyl-CoA → Propionyl-CoA + Chenodeoxyglycocholoyl-CoA | cytosol | 2.3.1.16 | - | -
3alpha,7alpha,12alpha,24-tetrahydroxy-5beta-cholestanoyl-CoA:NAD+ oxidoreductase | NAD + 3alpha,7alpha,12alpha,24-Tetrahydroxy-5beta-cholestanoyl-CoA ⇌ H+ + NADH + 3alpha,7alpha,12alpha-Trihydroxy-5beta-24-oxocholestanoyl-CoA | cytosol | 1.1.1.35 | NZ_CP004387_1_2463094_2461097 or NZ_CP004387_1_2848754_2850901 | -
3alpha,7alpha,12alpha,24-tetrahydroxy-5beta-cholestanoyl-CoA:NAD+ oxidoreductase | NAD + (24R,25R)-3alpha,7alpha,12alpha,24-Tetrahydroxy-5beta-cholestan-26- oyl-CoA ⇌ H+ + NADH + 3alpha,7alpha,12alpha-Trihydroxy-5beta-24-oxocholestanoyl-CoA | cytosol | 1.1.1.35 | NZ_CP004387_1_2463094_2461097 or NZ_CP004387_1_2848754_2850901 | -
(3S)-3-Hydroxyacyl-CoA:NAD+ oxidoreductase | NAD + (Hydroxymethylphenyl)succinyl-CoA ⇌ H+ + NADH + Benzoylsuccinyl-CoA | cytosol | 1.1.1.35 | NZ_CP004387_1_2463094_2461097 or NZ_CP004387_1_2848754_2850901 | -
(S)-3-hydroxyacyl-CoA:NAD+ oxidoreductase | H+ + NADH + 3-Oxoadipyl-CoA → NAD + (3S)-3-Hydroxyadipyl-CoA | cytosol | 1.1.1.35 | NZ_CP004387_1_2463094_2461097 or NZ_CP004387_1_2848754_2850901 | -
FACOAL140(ISO) | ATP + CoA + fa1 → PPi + AMP + fa1coa | cytosol | 6.2.1.3 | - | -
FACOAL150(anteiso) | ATP + CoA + fa4 → PPi + AMP + fa4coa | cytosol | 6.2.1.3 | - | -
FACOAL150(ISO) | ATP + CoA + fa3 → PPi + AMP + fa3coa | cytosol | 6.2.1.3 | - | -
FACOAL160(ISO) | ATP + CoA + fa6 → PPi + AMP + fa6coa | cytosol | 6.2.1.3 | - | -
FACOAL170(anteiso) | ATP + CoA + fa12 → PPi + AMP + fa12coa | cytosol | 6.2.1.3 | - | -
FACOAL170(ISO) | ATP + CoA + fa11 → PPi + AMP + fa11coa | cytosol | 6.2.1.3 | - | -
acyl-coenzyme A ligase | ATP + CoA + Myristic acid → PPi + H+ + AMP + Myristoyl-CoA | cytosol | 6.2.1.3 | - | -
(3S)-3-Hydroxyacyl-CoA hydro-lyase | (S)-3-Hydroxyacyl-CoA ⇌ H2O + trans-2-Enoyl-CoA | cytosol | 4.2.1.17 | NZ_CP004387_1_2463094_2461097 or NZ_CP004387_1_2848754_2850901 | -
rxn07679 | 3-Hydroxy-OPC8-CoA ⇌ H2O + trans-2-Enoyl-OPC8-CoA | cytosol | 4.2.1.17 | NZ_CP004387_1_2463094_2461097 or NZ_CP004387_1_2848754_2850901 | -
rxn07683 | 3-Hydroxy-OPC6-CoA ⇌ H2O + trans-2-Enoyl-OPC6-CoA | cytosol | 4.2.1.17 | NZ_CP004387_1_2463094_2461097 or NZ_CP004387_1_2848754_2850901 | -
rxn07687 | 3-Hydroxy-OPC4-CoA ⇌ H2O + trans-2-Enoyl-OPC4-CoA | cytosol | 4.2.1.17 | NZ_CP004387_1_2463094_2461097 or NZ_CP004387_1_2848754_2850901 | -
3-hydroxy-5-methylhex-4-enoyl-CoA:NAD+ oxidoreductase | NAD + 3-Hydroxy-5-methylhex-4-enoyl-CoA ⇌ H+ + NADH + 5-Methyl-3-oxo-4-hexenoyl-CoA | cytosol | 1.1.1.35 | NZ_CP004387_1_2463094_2461097 or NZ_CP004387_1_2848754_2850901 | -
fatty-acid-CoA ligase (decanoate transport via vectoral Co-A coupling) | ATP [cytosol] + CoA [cytosol] + H+ [extracellular space] + Decanoate [extracellular space] → PPi [cytosol] + 2 H+ [cytosol] + AMP [cytosol] + Decanoyl-CoA [cytosol] | several | 6.2.1.3 | - | -
fatty-acid-CoA ligase (dodecanoate transport via vectoral Co-A coupling) | ATP [cytosol] + CoA [cytosol] + H+ [extracellular space] + ddca [extracellular space] → PPi [cytosol] + 2 H+ [cytosol] + AMP [cytosol] + Lauroyl-CoA [cytosol] | several | 6.2.1.3 | - | -
fatty-acid-CoA ligase (tetradecanoate transport via vectoral Co-A coupling) | ATP [cytosol] + CoA [cytosol] + H+ [extracellular space] + Myristic acid [extracellular space] → PPi [cytosol] + 2 H+ [cytosol] + AMP [cytosol] + Myristoyl-CoA [cytosol] | several | 6.2.1.3 | - | -
fatty-acid-CoA ligase (tetradecenoate transport via vectoral Co-A coupling) | ATP [cytosol] + CoA [cytosol] + H+ [extracellular space] + tetradecenoate [extracellular space] → PPi [cytosol] + H+ [cytosol] + AMP [cytosol] + Tetradecenoyl-CoA [cytosol] | several | 6.2.1.3 | - | -
fatty-acid-CoA ligase (hexadecanoate transport via vectoral Co-A coupling) | ATP [cytosol] + CoA [cytosol] + H+ [extracellular space] + Palmitate [extracellular space] → PPi [cytosol] + 2 H+ [cytosol] + AMP [cytosol] + Palmitoyl-CoA [cytosol] | several | 6.2.1.3 | - | -
fatty-acid-CoA ligase (hexadecenoate transport via vectoral Co-A coupling) | ATP [cytosol] + CoA [cytosol] + H+ [extracellular space] + hexadecenoate [extracellular space] → PPi [cytosol] + H+ [cytosol] + AMP [cytosol] + Hexadecenoyl-CoA [cytosol] | several | 6.2.1.3 | - | -
fatty-acid-CoA ligase (octadecanoate transport via vectoral Co-A coupling) | ATP [cytosol] + CoA [cytosol] + H+ [extracellular space] + ocdca [extracellular space] → PPi [cytosol] + 2 H+ [cytosol] + AMP [cytosol] + strcoa [cytosol] | several | 6.2.1.3 | - | -
fatty-acid-CoA ligase (octadecenoate transport via vectoral Co-A coupling) | ATP [cytosol] + CoA [cytosol] + H+ [extracellular space] + octadecenoate [extracellular space] → PPi [cytosol] + H+ [cytosol] + AMP [cytosol] + Octadecenoyl-CoA [cytosol] | several | 6.2.1.3 | - | -
fatty-acid-CoA ligase (hexanoate transport via vectoral Co-A coupling) | ATP [cytosol] + CoA [cytosol] + H+ [extracellular space] + Hexanoate [extracellular space] → PPi [cytosol] + 2 H+ [cytosol] + AMP [cytosol] + Hexanoyl-CoA [cytosol] | several | 6.2.1.3 | - | -
fatty-acid-CoA ligase (octanoate transport via vectoral Co-A coupling) | ATP [cytosol] + CoA [cytosol] + H+ [extracellular space] + octanoate [extracellular space] → PPi [cytosol] + 2 H+ [cytosol] + AMP [cytosol] + Octanoyl-CoA [cytosol] | several | 6.2.1.3 | - | -
3-hydroxyacyl-CoA dehydrogenase (3-oxooctadecanoyl-CoA) | NAD + (S)-3-Hydroxyoctadecanoyl-CoA → H+ + NADH + 3-Oxostearoyl-CoA | cytosol | 1.1.1.35 | NZ_CP004387_1_2463094_2461097 or NZ_CP004387_1_2848754_2850901 | -
3-ketoacyl-CoA thiolase | CoA + 3-Oxostearoyl-CoA → H+ + Acetyl-CoA + Palmitoyl-CoA | cytosol | 2.3.1.16 | - | -
octanoyl-CoA ligase | ATP + CoA + octanoate → PPi + H+ + AMP + Octanoyl-CoA | cytosol | 6.2.1.3 | - | -
fatty-acid--CoA ligase (octadecynoate) | ATP + CoA + octadecynoate → PPi + AMP + Octadecynoyl-CoA | cytosol | 6.2.1.3 | - | -
acyl-coenzyme A ligase | ATP + CoA + ocdca → PPi + H+ + AMP + strcoa | cytosol | 6.2.1.3 | - | -
acyl-coenzyme A ligase | ATP + CoA + ddca → PPi + H+ + AMP + Lauroyl-CoA | cytosol | 6.2.1.3 | - | -
fatty-acid--CoA ligase (decanoate), peroxisomal | ATP + CoA + Decanoate → PPi + H+ + AMP + Decanoyl-CoA | cytosol | 6.2.1.3 | - | -
fatty-acid--CoA ligase (Iso-C16:1) | ATP + CoA + Fatty acid (Iso-C16:1) ⇌ PPi + H+ + AMP + Iso-C16:1 CoA | cytosol | 6.2.1.3 | - | -
fatty-acid--CoA ligase (anteiso-C17:1) | ATP + CoA + Fatty acid (Anteiso-C17:1) ⇌ PPi + H+ + AMP + Anteiso-C17:1 CoA | cytosol | 6.2.1.3 | - | -
fatty-acid--CoA ligase (Iso-C17:1) | ATP + CoA + Fatty acid (Iso-C17:1) ⇌ PPi + H+ + AMP + Iso-C17:1 CoA | cytosol | 6.2.1.3 | - | -
fatty-acid--CoA ligase (Iso-C14:0) | ATP + CoA + fa1 → PPi + AMP + Iso-C14:0 CoA | cytosol | 6.2.1.3 | - | -
fatty-acid--CoA ligase (anteiso-C15:0) | ATP + CoA + fa4 → PPi + AMP + Anteiso-C15:0 CoA | cytosol | 6.2.1.3 | - | -
fatty-acid--CoA ligase (Iso-C15:0) | ATP + CoA + fa3 → PPi + AMP + Iso-C15:0 CoA | cytosol | 6.2.1.3 | - | -
fatty-acid--CoA ligase (Iso-C16:0) | ATP + CoA + fa6 → PPi + AMP + Iso-C16:0 CoA | cytosol | 6.2.1.3 | - | -
fatty-acid--CoA ligase (Iso-C17:0) | ATP + CoA + fa11 → PPi + AMP + Iso-C17:0 CoA | cytosol | 6.2.1.3 | - | -
acyl coa transferase (c18:1(c9)) | ATP + CoA + Oleate → PPi + H+ + AMP + cis-octadec-9-enoyl-coa | cytosol | 6.2.1.3 | - | -
3-Hydroxy-2-methylpropanoate:NAD+ oxidoreductase | NAD + (2R)-3-hydroxy-2-methylpropanoate ⇌ H+ + NADH + (2S)-2-methyl-3-oxopropanoate | cytosol | 1.1.1.35 | NZ_CP004387_1_2463094_2461097 or NZ_CP004387_1_2848754_2850901 or NZ_CP004387_1_2837937_2837059 | -